Vitamins and Cofactor Biosynthesis in an organism or community that the file does not name
Subsystem of SRR9221950.asm1 (Gibbons-Lab/2021_microbiome_course_data), a genome-scale metabolic model of an organism or community that the file does not name. It holds 8 reactions and 5 genes.
The model file names no subsystems; reactions are grouped by the subsystem or pathway that their identifiers have in BiGG, VMH, KEGG or MetaCyc, so a group may be only a fragment of its pathway.

1. Adenosylcobinamide-phosphate synthase, EC 6.3.1.10
   Adenosyl-cobyric acid + 1-Aminopropan-2-ol + ATP -> Adenosyl cobinamide + ADP + H+ + Phosphate  (cytosol)
   Genes: k79_116_16 or (k79_116_15 and k79_116_16)

2. Adenosylcobinamide-phosphate synthase, EC 6.3.1.10
   Adenosyl-cobyric acid + D-1-Aminopropan-2-ol O-phosphate + ATP -> Adenosyl cobinamide phosphate + ADP + H+ + Phosphate  (cytosol)
   Genes: k79_116_16 or (k79_116_15 and k79_116_16)

3. Hydroxymethylpyrimidine kinase (CTP)
   4-Amino-5-hydroxymethyl-2-methylpyrimidine + CTP -> 4-Amino-2-methyl-5-phosphomethylpyrimidine + CDP + H+  (cytosol)
   Genes: k79_131_6

4. Hydroxymethylpyrimidine kinase (UTP)
   4-Amino-5-hydroxymethyl-2-methylpyrimidine + UTP -> 4-Amino-2-methyl-5-phosphomethylpyrimidine + H+ + UDP  (cytosol)
   Genes: k79_131_6

5. Hydroxymethylpyrimidine kinase (GTP)
   4-Amino-5-hydroxymethyl-2-methylpyrimidine + GTP -> 4-Amino-2-methyl-5-phosphomethylpyrimidine + GDP + H+  (cytosol)
   Genes: k79_131_6

6. 5,10-methylenetetrahydrofolate reductase (FADH2), EC 1.7.99.5
   Flavin adenine dinucleotide reduced + H+ + 5,10-Methylenetetrahydrofolate -> 5-Methyltetrahydrofolate + Flavin adenine dinucleotide oxidized  (cytosol)

7. Phosphopantothenate-cysteine ligase, EC 6.3.2.5
   D-4'-Phosphopantothenate + CTP + L-Cysteine -> N-((R)-4-Phosphopantothenoyl)-L-cysteine + CDP + H+ + Phosphate  (cytosol)
   Genes: k79_39_10

8. Protoporphyrinogen oxidase (anaerobic, FAD)
   3 Flavin adenine dinucleotide oxidized + Protoporphyrinogen IX -> 3 Flavin adenine dinucleotide reduced + Protoporphyrin  (cytosol)
   Genes: k79_116_141

Genes: k79_116_16, k79_116_15, k79_131_6, k79_39_10, k79_116_141